MegaModel for ASV00155 from 3 GCFs (ModelSEED/ProjectNotebooks): Nucleotide interconversion
Organism: an organism or community that the file does not name
3 reactions and 3 genes.
The model file names no subsystems; reactions are grouped by the subsystem or pathway that their identifiers have in BiGG, VMH, KEGG or MetaCyc, so a group may be only a fragment of its pathway.

1. UTPcytidine 5-phosphotransferase, EC 2.7.1.48
   Cytidine + UTP => UDP + CMP + H+  (cytosol)
   Genes: AW18_RS06460

2. ATP:AMP Phosphotransferase Ec:2.7.4.11
   dAMP(2-) + ATP <=> ADP + dADP  (cytosol)
   Genes: AW18_RS02640

3. ATP:dUMP Phosphotransferase, EC 3.2.1.18
   ATP + dUMP <=> ADP + dUDP  (cytosol)
   Genes: g.239945.CDS.461

Genes: AW18_RS06460, AW18_RS02640, g.239945.CDS.461